One subsystem of AGORA2 Acinetobacter baumannii AB 2007 16 25 01 7, a genome-scale metabolic model of Acinetobacter baumannii AB 2007 16 25 01 7, version 2.01: 13 reactions and 7 genes.

1. Cobinamide adenyltransferase, EC 2.5.1.17
   ATP + Cobinamide + H+ ⇌ Adenosyl cobinamide + triphosphate(5-)  (cytosol)

2. Adenosyl cobinamide kinase, EC 2.7.1.156
   Adenosyl cobinamide + ATP → Adenosyl cobinamide phosphate + ADP + H+  (cytosol)
   Genes: B749_RS0115055

3. Adenosyl cobinamide phosphate guanyltransferase, EC 2.7.1.156
   Adenosyl cobinamide phosphate + GTP + H+ → Adenosine-GDP-cobinamide + Diphosphate  (cytosol)
   Genes: 1221253.3.2929_35.peg

4. Adenosylcobalamin 5-phosphate synthase, EC 3.1.3.73
   Adenosine-GDP-cobinamide + N1-(alpha-D-ribosyl)-5,6-dimethylbenzimidazole → Adenosylcobalamin + GMP + H+  (cytosol)
   Genes: 1221253.3.2933_38.peg

5. Adenosyl cobinamide kinase (GTP), EC 2.7.1.156
   Adenosyl cobinamide + GTP → Adenosyl cobinamide phosphate + GDP + H+  (cytosol)
   Genes: B749_RS0115055

6. Oxygen Independent coproporphyrinogen-III oxidase, EC 1.3.99.22
   2 S-Adenosyl-L-methionine + Coproporphyrinogen III → 2 CO2 + 2 5-Deoxyadenosine + 2 L-methionine + Protoporphyrinogen IX  (cytosol)

7. protoporphyrinogen oxidase (anaerobic), EC 1.3.3.4
   3 Fumarate + Protoporphyrinogen IX → Protoporphyrin + 3 Succinate  (cytosol)

8. cob(I)yrinic acid a,c-diamide adenosyltransferase, EC 2.5.1.17
   ATP + Cob(I)yrinate a,c diamide + H+ → Adenosyl cobyrinate diamide + triphosphate(5-)  (cytosol)
   Genes: 1221253.3.3308_30.peg

9. alpha-ribazole 5-phosphate phosphatase, EC 3.1.3.-
   N1-(5-Phospho-alpha-D-ribosyl)-5,6-dimethylbenzimidazole + H2O → phosphate + N1-(alpha-D-ribosyl)-5,6-dimethylbenzimidazole  (cytosol)
   Genes: B749_RS0115065

10. S adenosyl L methionine uroporphyrinogen III C methyltransferase
   S-Adenosyl-L-methionine + Uroporphyrinogen III ⇌ S-Adenosyl-L-homocysteine + H+ + Precorrin 1  (cytosol)
   Genes: B749_RS0101300

11. S adenosyl L methionine precorrin 1 C methyltransferase
   S-Adenosyl-L-methionine + Precorrin 1 ⇌ S-Adenosyl-L-homocysteine + dihydrosirohydrochlorin  (cytosol)
   Genes: B749_RS0101300

12. sirohydrochlorin dehydrogenase (NAD), EC 1.3.1.76, 2.1.1.107
   dihydrosirohydrochlorin + NAD+ → H+ + NADH + sirohydrochlorin  (cytosol)
   Genes: 1221253.3.245_1_2.peg or 1221253.3.245_1_2.peg

13. sirohydrochlorin ferrochelatase, EC 2.1.1.107, 1.3.1.76, 4.99.1.4
   Fe2+ + sirohydrochlorin → 3 H+ + Siroheme  (cytosol)
   Genes: B749_RS0101300

Genes: 1221253.3.2929_35.peg, B749_RS0115055, 1221253.3.2933_38.peg, 1221253.3.3308_30.peg, B749_RS0101300, B749_RS0115065, 1221253.3.245_1_2.peg

Subsystem: Vitamin B12 metabolism